Transport, Outer Membrane Porin in Escherichia coli (genome 562.60261) (part 2 of 2)
Subsystem of BiGGr 562_60261, a genome-scale metabolic model of Escherichia coli (genome 562.60261). It holds 275 reactions and 6 genes.
The model file names no subsystems; reactions are grouped by the subsystem or pathway that their identifiers have in BiGG, VMH, KEGG or MetaCyc, so a group may be only a fragment of its pathway.

reaction | equation | compartment | EC | gene rule | PMID
MNLtex: mannitol transport via diffusion (extracellular to periplasm) | D-mannitol [extracellular space] <-> D-mannitol [periplasm] | several | - | GGGBLJAH_01898 or GGGBLJAH_02763 or GGGBLJAH_00787 or GGGBLJAH_01511 | -
G6Ptex: glucose 6-phosphate transport via diffusion (extracellular to periplasm) | D-glucopyranose 6-phosphate(2-) [extracellular space] <-> D-glucopyranose 6-phosphate(2-) [periplasm] | several | - | GGGBLJAH_00787 or GGGBLJAH_01511 or GGGBLJAH_01898 or GGGBLJAH_02763 | -
NAtex: sodium transport via diffusion (extracellular to periplasm) | sodium(1+) [extracellular space] <-> sodium(1+) [periplasm] | several | - | GGGBLJAH_00787 or GGGBLJAH_01511 or GGGBLJAH_01898 or GGGBLJAH_02763 | -
MOBDtex: molybdate transport via diffusion (extracellular to periplasm) | molybdate [extracellular space] <-> molybdate [periplasm] | several | - | GGGBLJAH_00787 or GGGBLJAH_01511 or GGGBLJAH_01898 or GGGBLJAH_02763 | -
NI2tex: nickel transport via diffusion (extracellular to periplasm) | nickel(2+) [extracellular space] <-> nickel(2+) [periplasm] | several | - | GGGBLJAH_00787 or GGGBLJAH_01511 or GGGBLJAH_01898 or GGGBLJAH_02763 | -
NACtex: Nicotinic acid transport via diffusion (extracellular to periplasm) | nicotinate [extracellular space] <-> nicotinate [periplasm] | several | - | GGGBLJAH_00787 or GGGBLJAH_01511 or GGGBLJAH_01898 or GGGBLJAH_02763 | -
NH4tex: ammonia transport via diffusion (extracellular to periplasm) | ammonium [extracellular space] <-> ammonium [periplasm] | several | - | GGGBLJAH_01898 or GGGBLJAH_02763 or GGGBLJAH_00787 or GGGBLJAH_01511 | -
H2O2tex: hydrogen peroxide transport via diffusion (external) | hydrogen peroxide [extracellular space] <-> hydrogen peroxide [periplasm] | several | - | GGGBLJAH_00787 or GGGBLJAH_01511 or GGGBLJAH_01898 or GGGBLJAH_02763 | -
ADEtex: adenine transport via diffusion (extracellular to periplasm) | adenine [extracellular space] <-> adenine [periplasm] | several | - | GGGBLJAH_00787 or GGGBLJAH_01511 or GGGBLJAH_01898 or GGGBLJAH_02763 | -
ASO3tex: arsenite transport via diffusion (extracellular to periplasm) | arsenite(3-) [extracellular space] <-> arsenite(3-) [periplasm] | several | - | GGGBLJAH_00787 or GGGBLJAH_01511 or GGGBLJAH_01898 or GGGBLJAH_02763 | -
AGMtex: agmatine transport via diffusion (extracellular to periplasm) | agmatinium(2+) [extracellular space] <-> agmatinium(2+) [periplasm] | several | - | GGGBLJAH_00787 or GGGBLJAH_01511 or GGGBLJAH_01898 or GGGBLJAH_02763 | -
ALAtex: L-alanine transport via diffusion (extracellular to periplasm) | L-alanine [extracellular space] <-> L-alanine [periplasm] | several | - | GGGBLJAH_00787 or GGGBLJAH_01898 or GGGBLJAH_02763 or GGGBLJAH_01511 | -
BALAtex: beta-alanine transport via diffusion (extracellular to periplasm) | beta-alanine [extracellular space] <-> beta-alanine [periplasm] | several | - | GGGBLJAH_00787 or GGGBLJAH_01511 or GGGBLJAH_01898 or GGGBLJAH_02763 | -
DALAtex: D-Alanine transport via diffusion (extracellular to periplasm) | D-alanine [extracellular space] <-> D-alanine [periplasm] | several | - | GGGBLJAH_00787 or GGGBLJAH_01511 or GGGBLJAH_01898 or GGGBLJAH_02763 | -
MANGLYCtex: 2-O-alpha-mannosyl-D-glycerate transport via diffusion (extracellular to periplasm) | 2-(alpha-D-mannosyl)-D-glycerate [extracellular space] <-> 2-(alpha-D-mannosyl)-D-glycerate [periplasm] | several | - | GGGBLJAH_00787 or GGGBLJAH_01511 or GGGBLJAH_01898 or GGGBLJAH_02763 | -
AMPtex: AMP transport via diffusion (extracellular to periplasm) | adenosine 5'-monophosphate(2-) [extracellular space] <-> adenosine 5'-monophosphate(2-) [periplasm] | several | - | GGGBLJAH_02763 or GGGBLJAH_00787 or GGGBLJAH_01511 or GGGBLJAH_01898 | -
FRUURtex: D-fructuronate transport via diffusion (extracellular) | D-fructofuranuronate [extracellular space] <-> D-fructofuranuronate [periplasm] | several | - | GGGBLJAH_00787 or GGGBLJAH_01511 or GGGBLJAH_01898 or GGGBLJAH_02763 | -
ARBtex: L-arabinose transport via diffusion (extracellular to periplasm) | aldehydo-L-arabinose [extracellular space] <-> aldehydo-L-arabinose [periplasm] | several | - | GGGBLJAH_00787 or GGGBLJAH_01511 or GGGBLJAH_01898 or GGGBLJAH_02763 | -
ARGtex: L-arginine transport via diffusion (extracellular to periplasm) | L-argininium(1+) [extracellular space] <-> L-argininium(1+) [periplasm] | several | - | GGGBLJAH_00787 or GGGBLJAH_01511 or GGGBLJAH_01898 or GGGBLJAH_02763 | -
ASCBtex: L-ascorbate transport via diffusion (extracellular to periplasm) | L-ascorbic acid [extracellular space] <-> L-ascorbic acid [periplasm] | several | - | GGGBLJAH_00787 or GGGBLJAH_01511 or GGGBLJAH_01898 or GGGBLJAH_02763 | -
GLYCAtex: D-glycerate transport via diffusion (extracellular to periplasm) | D-glycerate [extracellular space] <-> D-glycerate [periplasm] | several | - | GGGBLJAH_00787 or GGGBLJAH_01511 or GGGBLJAH_01898 or GGGBLJAH_02763 | -
BUTtex: Butyrate transport via diffusion (extracellular to periplasm) | butyrate [extracellular space] <-> butyrate [periplasm] | several | - | GGGBLJAH_00787 or GGGBLJAH_01511 or GGGBLJAH_01898 or GGGBLJAH_02763 | -
CHLtex: choline transport via diffusion (extracellular to periplasm) | choline [extracellular space] <-> choline [periplasm] | several | - | GGGBLJAH_00787 or GGGBLJAH_01511 or GGGBLJAH_01898 or GGGBLJAH_02763 | -
MMETtex: S-methyl-L-methionine transport via diffusion (extracellular to periplasm) | S-methyl-L-methionine [extracellular space] <-> S-methyl-L-methionine [periplasm] | several | - | GGGBLJAH_00787 or GGGBLJAH_01511 or GGGBLJAH_01898 or GGGBLJAH_02763 | -
FE3tex: iron (III) transport via diffusion (extracellular to periplasm) | iron(3+) [extracellular space] <-> iron(3+) [periplasm] | several | - | GGGBLJAH_00787 or GGGBLJAH_01511 or GGGBLJAH_01898 or GGGBLJAH_02763 | -
MG2tex: magnesium (Mg+2) transport via diffusion (extracellular to periplasm) | magnesium(2+) [extracellular space] <-> magnesium(2+) [periplasm] | several | - | GGGBLJAH_00787 or GGGBLJAH_01511 or GGGBLJAH_01898 or GGGBLJAH_02763 | -
Zn2tex: zinc (Zn+2) transport via diffusion (extracellular to periplasm) | zinc(2+) [extracellular space] <-> zinc(2+) [periplasm] | several | - | GGGBLJAH_00787 or GGGBLJAH_01511 or GGGBLJAH_01898 or GGGBLJAH_02763 | -
CD2tex: cadmium (Cd+2) transport via diffusion (extracellular to periplasm) | cadmium(2+) [extracellular space] <-> cadmium(2+) [periplasm] | several | - | GGGBLJAH_00787 or GGGBLJAH_01511 or GGGBLJAH_01898 or GGGBLJAH_02763 | -
CO2tex: CO2 transport via diffusion (extracellular to periplasm) | carbon dioxide [extracellular space] <-> carbon dioxide [periplasm] | several | - | GGGBLJAH_00787 or GGGBLJAH_01511 or GGGBLJAH_01898 or GGGBLJAH_02763 | -
CRNtex: L-carnitine transport via diffusion (extracellular to periplasm) | (R)-carnitine [extracellular space] <-> (R)-carnitine [periplasm] | several | - | GGGBLJAH_00787 or GGGBLJAH_01511 or GGGBLJAH_01898 or GGGBLJAH_02763 | -
COBALT2tex: cobalt (Co+2) transport via diffusion (extracellular to periplasm) | cobalt(2+) [extracellular space] <-> cobalt(2+) [periplasm] | several | - | GGGBLJAH_00787 or GGGBLJAH_01511 or GGGBLJAH_01898 or GGGBLJAH_02763 | -
DINStex: deoxyinosine transport via diffusion (extracellular to periplasm) | 2'-deoxyinosine [extracellular space] <-> 2'-deoxyinosine [periplasm] | several | - | GGGBLJAH_00787 or GGGBLJAH_01511 or GGGBLJAH_01898 or GGGBLJAH_02763 | -
DIMPtex: dIMP transport via diffusion (extracellular to periplasm) | 2'-deoxyinosine 5'-phosphate(2-) [extracellular space] <-> 2'-deoxyinosine 5'-phosphate(2-) [periplasm] | several | - | GGGBLJAH_00787 or GGGBLJAH_01511 or GGGBLJAH_01898 or GGGBLJAH_02763 | -
DMStex: Dimethyl sulfide transport via diffusion (extracellular to periplasm) | dimethyl sulfide [extracellular space] <-> dimethyl sulfide [periplasm] | several | - | GGGBLJAH_00787 or GGGBLJAH_01511 or GGGBLJAH_01898 or GGGBLJAH_02763 | -
CSNtex: cytosine transport via diffusion (extracellular to periplasm) | cytosine [extracellular space] <-> cytosine [periplasm] | several | - | GGGBLJAH_00787 or GGGBLJAH_01511 or GGGBLJAH_01898 or GGGBLJAH_02763 | -
CYNTtex: Cyanate transport via diffusion (extracellular to periplasm) | cyanate [extracellular space] <-> cyanate [periplasm] | several | - | GGGBLJAH_02763 or GGGBLJAH_00787 or GGGBLJAH_01511 or GGGBLJAH_01898 | -
HG2tex: mercury (Hg+2) transport via diffusion (extracellular to periplasm) | mercury(2+) [extracellular space] <-> mercury(2+) [periplasm] | several | - | GGGBLJAH_00787 or GGGBLJAH_01511 or GGGBLJAH_01898 or GGGBLJAH_02763 | -
XTSNtex: xanthosine transport via diffusion (extracellular to periplasm) | xanthosine [extracellular space] <-> xanthosine [periplasm] | several | - | GGGBLJAH_00787 or GGGBLJAH_01511 or GGGBLJAH_01898 or GGGBLJAH_02763 | -
CYStex: L-cysteine transport via diffusion (extracellular to periplasm) | L-cysteine zwitterion [extracellular space] <-> L-cysteine zwitterion [periplasm] | several | - | GGGBLJAH_00787 or GGGBLJAH_01511 or GGGBLJAH_01898 or GGGBLJAH_02763 | -
CYTDtex: cytidine transport via diffusion (extracellular to periplasm) | cytidine [extracellular space] <-> cytidine [periplasm] | several | - | GGGBLJAH_00787 or GGGBLJAH_01511 or GGGBLJAH_01898 or GGGBLJAH_02763 | -
__Ecoli_panGEMs__4PEPTtex: LalaDgluMdapDala (pentapeptide) transport via diffusion (extracellular to periplasm) | L-alanine-D-glutamate-meso-2,6-diaminoheptanedioate-D-alanine [extracellular space] <-> L-alanine-D-glutamate-meso-2,6-diaminoheptanedioate-D-alanine [periplasm] | several | - | GGGBLJAH_00787 or GGGBLJAH_01511 or GGGBLJAH_01898 or GGGBLJAH_02763 | -
DHAtex: Dihydroxyacetone transport via diffusion (extracellular to periplasm) | dihydroxyacetone [extracellular space] <-> dihydroxyacetone [periplasm] | several | - | GGGBLJAH_00787 or GGGBLJAH_01511 or GGGBLJAH_01898 or GGGBLJAH_02763 | -
ETOHtex: ethanol transport via diffusion (extracellular to periplasm) | ethanol [extracellular space] <-> ethanol [periplasm] | several | - | GGGBLJAH_00787 or GGGBLJAH_01511 or GGGBLJAH_01898 or GGGBLJAH_02763 | -
DCAtex: Decanoate transport via diffusion (extracellular to periplasm) | decanoate [extracellular space] <-> decanoate [periplasm] | several | - | GGGBLJAH_00787 or GGGBLJAH_01511 or GGGBLJAH_01898 or GGGBLJAH_02763 | -
ACACtex: acetoacetate transport via diffusion (extracellular to periplasm) | acetoacetate [extracellular space] <-> acetoacetate [periplasm] | several | - | GGGBLJAH_00787 or GGGBLJAH_01511 or GGGBLJAH_01898 or GGGBLJAH_02763 | -
DGSNtex: deoxyguanosine transport via diffusion (extracellular to periplasm) | 2'-deoxyguanosine [extracellular space] <-> 2'-deoxyguanosine [periplasm] | several | - | GGGBLJAH_00787 or GGGBLJAH_01511 or GGGBLJAH_01898 or GGGBLJAH_02763 | -
H2Stex: h2s transport via diffusion (extracellular to periplasm) | hydrogen sulfide [extracellular space] <-> hydrogen sulfide [periplasm] | several | - | GGGBLJAH_01898 or GGGBLJAH_02763 or GGGBLJAH_00787 or GGGBLJAH_01511 | -
TYMtex: tyramine transport via diffusion (extracellular to periplasm) | tyraminium [extracellular space] <-> tyraminium [periplasm] | several | - | GGGBLJAH_00787 or GGGBLJAH_01511 or GGGBLJAH_01898 or GGGBLJAH_02763 | -
CMPtex: CMP transport via diffusion (extracellular to periplasm) | cytidine 5'-monophosphate(2-) [extracellular space] <-> cytidine 5'-monophosphate(2-) [periplasm] | several | - | GGGBLJAH_00787 or GGGBLJAH_01511 or GGGBLJAH_01898 or GGGBLJAH_02763 | -
DUMPtex: dUMP transport via diffusion (extracellular to periplasm) | dUMP(2-) [extracellular space] <-> dUMP(2-) [periplasm] | several | - | GGGBLJAH_00787 or GGGBLJAH_01511 or GGGBLJAH_01898 or GGGBLJAH_02763 | -
XMPtex: XMP transport via diffusion (extracellular to periplasm) | 5'-xanthylate(2-) [extracellular space] <-> 5'-xanthylate(2-) [periplasm] | several | - | GGGBLJAH_00787 or GGGBLJAH_01511 or GGGBLJAH_01898 or GGGBLJAH_02763 | -
__Ecoli_panGEMs__3PEPTtex: LalaDgluMdap (tripeptide) transport via diffusion (extracellular to periplasm) | L-alanine-D-glutamate-meso-2,6-diaminoheptanedioate [extracellular space] <-> L-alanine-D-glutamate-meso-2,6-diaminoheptanedioate [periplasm] | several | - | GGGBLJAH_00787 or GGGBLJAH_01511 or GGGBLJAH_01898 or GGGBLJAH_02763 | -
__Ecoli_panGEMs__ANHGMtex: GlcNAc-anhMurNAc transport via diffusion (extracellular to periplasm) | N-Acetyl-D-glucosamine(anhydrous)N-Acetylmuramic acid [extracellular space] <-> N-Acetyl-D-glucosamine(anhydrous)N-Acetylmuramic acid [periplasm] | several | - | GGGBLJAH_00787 or GGGBLJAH_01511 or GGGBLJAH_01898 or GGGBLJAH_02763 | -
FALDtex: formaldehyde transport via diffusion (extracellular to periplasm) | formaldehyde [extracellular space] <-> formaldehyde [periplasm] | several | - | GGGBLJAH_00787 or GGGBLJAH_01511 or GGGBLJAH_01898 or GGGBLJAH_02763 | -
CU2tex: copper (Cu+2) transport via diffusion (extracellular to periplasm) | copper(2+) [extracellular space] <-> copper(2+) [periplasm] | several | - | GGGBLJAH_01898 or GGGBLJAH_02763 or GGGBLJAH_00787 or GGGBLJAH_01511 | -
CLtex: chloride (Cl-1) transport via diffusion (extracellular to periplasm) | chloride [extracellular space] <-> chloride [periplasm] | several | - | GGGBLJAH_00787 or GGGBLJAH_01511 or GGGBLJAH_01898 or GGGBLJAH_02763 | -
CYSDtex: D-cysteine transport via diffusion (extracellular to periplasm) | D-cysteine zwitterion [extracellular space] <-> D-cysteine zwitterion [periplasm] | several | - | GGGBLJAH_00787 or GGGBLJAH_01511 or GGGBLJAH_01898 or GGGBLJAH_02763 | -
GMPtex: GMP transport via diffusion (extracellular to periplasm) | guanosine 5'-monophosphate(2-) [extracellular space] <-> guanosine 5'-monophosphate(2-) [periplasm] | several | - | GGGBLJAH_02763 or GGGBLJAH_00787 or GGGBLJAH_01511 or GGGBLJAH_01898 | -
IMPtex: IMP transport via diffusion (extracellular to periplasm) | IMP(2-) [extracellular space] <-> IMP(2-) [periplasm] | several | - | GGGBLJAH_00787 or GGGBLJAH_01511 or GGGBLJAH_01898 or GGGBLJAH_02763 | -
G3PItex: glycero-3-phospho-1-inositol transport via diffusion (extracellular to periplasm) | 1-(sn-glycero-3-O-phosphonato)-1D-myo-inositol [extracellular space] <-> 1-(sn-glycero-3-O-phosphonato)-1D-myo-inositol [periplasm] | several | - | GGGBLJAH_00787 or GGGBLJAH_01511 or GGGBLJAH_01898 or GGGBLJAH_02763 | -
G3PGtex: glycerophoglycerol transport via diffusion (extracellular to periplasm) | sn-glycero-3-phosphoglycerol(1-) [extracellular space] <-> sn-glycero-3-phosphoglycerol(1-) [periplasm] | several | - | GGGBLJAH_00787 or GGGBLJAH_01511 or GGGBLJAH_01898 or GGGBLJAH_02763 | -
G3PEtex: glycero-3-phosphoethanolamine transport via diffusion (extracellular to periplasm) | glycerophosphatidylethanolamine [extracellular space] <-> glycerophosphatidylethanolamine [periplasm] | several | - | GGGBLJAH_01511 or GGGBLJAH_01898 or GGGBLJAH_02763 or GGGBLJAH_00787 | -
G3PCtex: glycero-3-phosphocholine transport via diffusion (extracellular to periplasm) | choline alfoscerate [extracellular space] <-> choline alfoscerate [periplasm] | several | - | GGGBLJAH_00787 or GGGBLJAH_01511 or GGGBLJAH_01898 or GGGBLJAH_02763 | -
UMPtex: UMP transport via diffusion (extracellular to periplasm) | uridine 5'-monophosphate(2-) [extracellular space] <-> uridine 5'-monophosphate(2-) [periplasm] | several | - | GGGBLJAH_01511 or GGGBLJAH_01898 or GGGBLJAH_02763 or GGGBLJAH_00787 | -
G1Ptex: D-glucose 1-phosphate transport via diffusion | D-glucopyranose 1-phosphate(2-) [extracellular space] <-> D-glucopyranose 1-phosphate(2-) [periplasm] | several | - | GGGBLJAH_00787 or GGGBLJAH_01511 or GGGBLJAH_01898 or GGGBLJAH_02763 | -
SKMtex: shikimate transport via diffusion (extracellular to periplasm) | shikimate [extracellular space] <-> shikimate [periplasm] | several | - | GGGBLJAH_00787 or GGGBLJAH_01511 or GGGBLJAH_01898 or GGGBLJAH_02763 | -
MNtex: Manganese (Mn+2) transport via diffusion (extracellular to periplasm) | manganese(2+) [extracellular space] <-> manganese(2+) [periplasm] | several | - | GGGBLJAH_00787 or GGGBLJAH_01511 or GGGBLJAH_01898 or GGGBLJAH_02763 | -
GAL1Ptex: D-galactose 1-phosphate transport via diffusion (extracellular to periplasm) | alpha-D-galactose 1-phosphate(2-) [extracellular space] <-> alpha-D-galactose 1-phosphate(2-) [periplasm] | several | - | GGGBLJAH_00787 or GGGBLJAH_01511 or GGGBLJAH_01898 or GGGBLJAH_02763 | -
O2Stex: superoxide anion transport via diffusion (extracellular to periplasm) | superoxide [extracellular space] <-> superoxide [periplasm] | several | - | GGGBLJAH_01898 or GGGBLJAH_02763 or GGGBLJAH_00787 or GGGBLJAH_01511 | -
HOMtex: L-homoserine transport via diffusion (extracellular to periplasm) | L-homoserine [extracellular space] <-> L-homoserine [periplasm] | several | - | GGGBLJAH_00787 or GGGBLJAH_01511 or GGGBLJAH_01898 or GGGBLJAH_02763 | -
SO2tex: SO2 transport via diffusion (extracellular to periplasm) | sulfur dioxide [extracellular space] <-> sulfur dioxide [periplasm] | several | - | GGGBLJAH_00787 or GGGBLJAH_01511 or GGGBLJAH_01898 or GGGBLJAH_02763 | -
DAMPtex: dAMP transport via diffusion (extracellular to periplasm) | 2'-deoxyadenosine 5'-monophosphate(2-) [extracellular space] <-> 2'-deoxyadenosine 5'-monophosphate(2-) [periplasm] | several | - | GGGBLJAH_00787 or GGGBLJAH_01511 or GGGBLJAH_01898 or GGGBLJAH_02763 | -
DCMPtex: dCMP transport via diffusion (extracellular to periplasm) | 2'-deoxycytosine 5'-monophosphate(2-) [extracellular space] <-> 2'-deoxycytosine 5'-monophosphate(2-) [periplasm] | several | - | GGGBLJAH_00787 or GGGBLJAH_01511 or GGGBLJAH_01898 or GGGBLJAH_02763 | -
DGMPtex: dGMP transport via diffusion (extracellular to periplasm) | 2'-deoxyguanosine 5'-monophosphate(2-) [extracellular space] <-> 2'-deoxyguanosine 5'-monophosphate(2-) [periplasm] | several | - | GGGBLJAH_00787 or GGGBLJAH_01511 or GGGBLJAH_01898 or GGGBLJAH_02763 | -
DTMPtex: dTMP transport via diffusion (extracellular to periplasm) | dTMP(2-) [extracellular space] <-> dTMP(2-) [periplasm] | several | - | GGGBLJAH_00787 or GGGBLJAH_01511 or GGGBLJAH_01898 or GGGBLJAH_02763 | -
ACSERtex: O-Acetyl-L-serine transport via diffusion (extracellular to periplasm) | O-acetyl-L-serine [extracellular space] <-> O-acetyl-L-serine [periplasm] | several | - | GGGBLJAH_01898 or GGGBLJAH_02763 or GGGBLJAH_00787 or GGGBLJAH_01511 | -
ALAALAtex: D-alanyl-D-alanine (DalaDala) transport via diffusion (extracellular to periplasm) | D-alanyl-D-alanine zwitterion [extracellular space] <-> D-alanyl-D-alanine zwitterion [periplasm] | several | - | GGGBLJAH_00787 or GGGBLJAH_01511 or GGGBLJAH_01898 or GGGBLJAH_02763 | -
MALtex: Malate transport via diffusion (extracellular to periplasm) | (S)-malate(2-) [extracellular space] <-> (S)-malate(2-) [periplasm] | several | - | GGGBLJAH_00787 or GGGBLJAH_01511 or GGGBLJAH_01898 or GGGBLJAH_02763 | -
NO3tex: nitrate transport via diffusion (extracellular to periplasm) | nitrate [extracellular space] <-> nitrate [periplasm] | several | - | GGGBLJAH_01898 or GGGBLJAH_00787 or GGGBLJAH_01511 or GGGBLJAH_02763 | -
RIBtex: ribose transport via diffusion (extracellular to periplasm) | D-ribofuranose [extracellular space] <-> D-ribofuranose [periplasm] | several | - | GGGBLJAH_00787 or GGGBLJAH_01511 or GGGBLJAH_01898 or GGGBLJAH_02763 | -
THMtex: Thiamine transport via diffusion (extracellular to periplasm) | thiamine(1+) [extracellular space] <-> thiamine(1+) [periplasm] | several | - | GGGBLJAH_00787 or GGGBLJAH_01511 or GGGBLJAH_01898 or GGGBLJAH_02763 | -
XYLUtex: L-xylulose transport via diffusion (extracellular to periplasm) | L-xylulose [extracellular space] <-> L-xylulose [periplasm] | several | - | GGGBLJAH_00787 or GGGBLJAH_01511 or GGGBLJAH_01898 or GGGBLJAH_02763 | -
ALLtex: Allose transport via diffusion (extracellular to periplasm) | aldehydo-D-allose [extracellular space] <-> aldehydo-D-allose [periplasm] | several | - | GGGBLJAH_01511 or GGGBLJAH_00787 or GGGBLJAH_01898 or GGGBLJAH_02763 | -
34dhpactex: dihydroxyphenylacetaldehyde transport via diffusion (extracellular to periplasm) | 3,4-dihydroxyphenylacetaldehyde [extracellular space] <-> 3,4-dihydroxyphenylacetaldehyde [periplasm] | several | - | GGGBLJAH_00787 or GGGBLJAH_01511 or GGGBLJAH_01898 or GGGBLJAH_02763 | -
PROtex: L-proline transport via diffusion (extracellular to periplasm) | L-proline [extracellular space] <-> L-proline [periplasm] | several | - | GGGBLJAH_01898 or GGGBLJAH_02763 or GGGBLJAH_00787 or GGGBLJAH_01511 | -
__Ecoli_panGEMs__23DAPPAtex: 2,3-diaminopropionate transport via diffusion | 2,3-diaminopropionate [extracellular space] <-> 2,3-diaminopropionate [periplasm] | several | - | GGGBLJAH_00787 or GGGBLJAH_01511 or GGGBLJAH_01898 or GGGBLJAH_02763 | -
GSNtex: guanosine transport via diffusion (extracellular to periplasm) | guanosine [extracellular space] <-> guanosine [periplasm] | several | - | GGGBLJAH_00787 or GGGBLJAH_01511 or GGGBLJAH_01898 or GGGBLJAH_02763 | -
SBTtex: D-sorbitol transport via diffusion (extracellular to periplasm) | D-glucitol [extracellular space] <-> D-glucitol [periplasm] | several | - | GGGBLJAH_00787 or GGGBLJAH_01511 or GGGBLJAH_01898 or GGGBLJAH_02763 | -
FORtex: formate transport via diffusion (extracellular to periplasm) | formate [extracellular space] <-> formate [periplasm] | several | - | GGGBLJAH_00787 or GGGBLJAH_01511 or GGGBLJAH_01898 or GGGBLJAH_02763 | -
GLCtex:2: glucose transport via diffusion (extracellular to periplasm) | D-glucopyranose [extracellular space] <-> D-glucopyranose [periplasm] | several | - | GGGBLJAH_00787 or GGGBLJAH_01511 or GGGBLJAH_01898 or GGGBLJAH_02763 | -
AKGtex: alpha-ketoglutarate transport via diffusion (extracellular to periplasm) | 2-oxoglutarate(2-) [extracellular space] <-> 2-oxoglutarate(2-) [periplasm] | several | - | GGGBLJAH_00787 or GGGBLJAH_01511 or GGGBLJAH_01898 or GGGBLJAH_02763 | -
ALLTNtex: allantoin transport via diffusion (extracellular to periplasm) | 1-(5-hydroxy-2-oxo-2,3-dihydroimidazol-4-yl)urea [extracellular space] <-> 1-(5-hydroxy-2-oxo-2,3-dihydroimidazol-4-yl)urea [periplasm] | several | - | GGGBLJAH_00787 or GGGBLJAH_01511 or GGGBLJAH_01898 or GGGBLJAH_02763 | -
ASNtex: L-asparagine transport via diffusion (extracellular to periplasm) | L-asparagine [extracellular space] <-> L-asparagine [periplasm] | several | - | GGGBLJAH_00787 or GGGBLJAH_01511 or GGGBLJAH_01898 or GGGBLJAH_02763 | -
PPALtex: propanal transport via diffusion (extracellular to periplasm) | propanal [extracellular space] <-> propanal [periplasm] | several | - | GGGBLJAH_00787 or GGGBLJAH_01511 or GGGBLJAH_01898 or GGGBLJAH_02763 | -
CA2tex: calcium (Ca+2) transport via diffusion (extracellular to periplasm) | calcium(2+) [extracellular space] <-> calcium(2+) [periplasm] | several | 3.6.3.8 | GGGBLJAH_00787 or GGGBLJAH_01511 or GGGBLJAH_01898 or GGGBLJAH_02763 | -
CUtex: copper (Cu+1) transport via diffusion (extracellular to periplasm) | copper(1+) [extracellular space] <-> copper(1+) [periplasm] | several | - | GGGBLJAH_00787 or GGGBLJAH_01511 or GGGBLJAH_01898 or GGGBLJAH_02763 | -
12PPDRtex: (R)-Propane-1,2-diol transport via diffusion (extracellular to periplasm) | (R)-propane-1,2-diol [extracellular space] <-> (R)-propane-1,2-diol [periplasm] | several | - | GGGBLJAH_00787 or GGGBLJAH_01511 or GGGBLJAH_01898 or GGGBLJAH_02763 | -
PROGLYtex: L-Prolinylglycine transport via diffusion (extracellular to periplasm) | L-prolinylglycine zwitterion [extracellular space] <-> L-prolinylglycine zwitterion [periplasm] | several | - | GGGBLJAH_00787 or GGGBLJAH_01511 or GGGBLJAH_01898 or GGGBLJAH_02763 | -
F6Ptex: fructose 6-phosphate transport via diffusion (extracellular to periplasm) | beta-D-fructofuranose 6-phosphate(2-) [extracellular space] <-> beta-D-fructofuranose 6-phosphate(2-) [periplasm] | several | - | GGGBLJAH_00787 or GGGBLJAH_01511 or GGGBLJAH_01898 or GGGBLJAH_02763 | -
GAMAN6Ptex: D-glucosamine 6-phosphate transport via diffusion (extracellular to periplasm) | alpha-D-glucosamine 6-phosphate(1-) [extracellular space] <-> alpha-D-glucosamine 6-phosphate(1-) [periplasm] | several | - | GGGBLJAH_00787 or GGGBLJAH_01511 or GGGBLJAH_01898 or GGGBLJAH_02763 | -
CGLYtex: L-Cysteinylglycine transport via diffusion (extracellular to periplasm) | L-cysteinylglycine zwitterion [extracellular space] <-> L-cysteinylglycine zwitterion [periplasm] | several | - | GGGBLJAH_00787 or GGGBLJAH_01511 or GGGBLJAH_01898 or GGGBLJAH_02763 | -
GTHOXtex: glutathione (ox) transport via diffusion (extracellular to periplasm) | glutathione disulfide(2-) [extracellular space] <-> glutathione disulfide(2-) [periplasm] | several | - | GGGBLJAH_00787 or GGGBLJAH_01511 or GGGBLJAH_01898 or GGGBLJAH_02763 | -
GTHRDtex: glutathione transport via diffusion (extracellular to periplasm) | glutathionate(1-) [extracellular space] <-> glutathionate(1-) [periplasm] | several | - | GGGBLJAH_00787 or GGGBLJAH_01511 or GGGBLJAH_01898 or GGGBLJAH_02763 | -
GALCTNLtex: L-galactonate transport via diffusion (extracellular to periplasm) | L-galactonate [extracellular space] <-> L-galactonate [periplasm] | several | - | GGGBLJAH_02763 or GGGBLJAH_01898 or GGGBLJAH_01511 or GGGBLJAH_00787 | -
MALDtex: D-Malate transport via diffusion (extracellular to periplasm) | (R)-malate(2-) [extracellular space] <-> (R)-malate(2-) [periplasm] | several | - | GGGBLJAH_01898 or GGGBLJAH_02763 or GGGBLJAH_00787 or GGGBLJAH_01511 | -
OROTtex: Orotate transport via diffusion (extracellular to periplasm) | orotate [extracellular space] <-> orotate [periplasm] | several | - | GGGBLJAH_01898 or GGGBLJAH_01511 or GGGBLJAH_02763 or GGGBLJAH_00787 | -
5DGLCNtex: 5-Dehydro-D-gluconate transport via diffusion (extracellular to periplasm) | 5-dehydro-D-gluconate [extracellular space] <-> 5-dehydro-D-gluconate [periplasm] | several | - | GGGBLJAH_01898 or GGGBLJAH_00787 or GGGBLJAH_01511 or GGGBLJAH_02763 | -
TUNGStex: tungstate transport via diffusion (extracellular to periplasm) | tungstate [extracellular space] <-> tungstate [periplasm] | several | - | GGGBLJAH_01511 or GGGBLJAH_02763 or GGGBLJAH_01898 or GGGBLJAH_00787 | -
5MTRtex: 5-Methylthio-D-ribose transport via proton diffusion (extracellular to periplasm) | S-methyl-5-thio-D-ribofuranose [extracellular space] <-> S-methyl-5-thio-D-ribofuranose [periplasm] | several | - | GGGBLJAH_01898 or GGGBLJAH_01511 or GGGBLJAH_02763 or GGGBLJAH_00787 | -
PPAtex: propionate transport via diffusion | propionate [extracellular space] <-> propionate [periplasm] | several | - | GGGBLJAH_00787 or GGGBLJAH_01898 or GGGBLJAH_01511 or GGGBLJAH_02763 | -
PSCLYStex: psicoselysine transporter via diffusion (extracellular) | psicosyllysine(1+) [extracellular space] <-> psicosyllysine(1+) [periplasm] | several | - | GGGBLJAH_01511 or GGGBLJAH_02763 or GGGBLJAH_01898 or GGGBLJAH_00787 | -
THYMtex: thymine transport via diffusion (extracellular to periplasm) | thymine [extracellular space] <-> thymine [periplasm] | several | - | GGGBLJAH_00787 or GGGBLJAH_01898 or GGGBLJAH_02763 or GGGBLJAH_01511 | -
LALADGLUtex: L-alanyl-D-glutamate transport via diffusion (extracellular to periplasm) | L-alanyl-D-glutamate(1-) [extracellular space] <-> L-alanyl-D-glutamate(1-) [periplasm] | several | - | GGGBLJAH_02763 or GGGBLJAH_01898 or GGGBLJAH_00787 or GGGBLJAH_01511 | -
3HPPtex: 3-hydroxypropionate transport via diffusion (extracellular to periplasm) | 3-hydroxypropionate [extracellular space] <-> 3-hydroxypropionate [periplasm] | several | - | GGGBLJAH_01898 or GGGBLJAH_01511 or GGGBLJAH_02763 or GGGBLJAH_00787 | -
MINCYCtex: Minocycline transport via diffusion (extracellular to periplasm) | minocycline zwitterion [extracellular space] <-> minocycline zwitterion [periplasm] | several | - | GGGBLJAH_01898 or GGGBLJAH_00787 or GGGBLJAH_01511 or GGGBLJAH_02763 | -
DOXRBCNtex: Doxorubicin transport via diffusion (extracellular to periplasm) | doxorubicin [extracellular space] <-> doxorubicin [periplasm] | several | - | GGGBLJAH_01511 or GGGBLJAH_02763 or GGGBLJAH_01898 or GGGBLJAH_00787 | -
SELtex: selenate transport via diffusion (extracellular to periplasm) | selenate [extracellular space] <-> selenate [periplasm] | several | - | GGGBLJAH_01898 or GGGBLJAH_01511 or GGGBLJAH_02763 or GGGBLJAH_00787 | -
MEOHtex: Methanol transport via diffusion (extracellular to periplasm) | methanol [extracellular space] <-> methanol [periplasm] | several | - | GGGBLJAH_01511 or GGGBLJAH_01898 or GGGBLJAH_02763 or GGGBLJAH_00787 | -
TTRCYCtex: Tetracycline transport via diffusion (extracellular to periplasm) | tetracycline zwitterion [extracellular space] <-> tetracycline zwitterion [periplasm] | several | - | GGGBLJAH_01511 or GGGBLJAH_00787 or GGGBLJAH_01898 or GGGBLJAH_02763 | -
CMtex: Chloramphenicol transport via diffusion (extracellular to periplasm) | chloramphenicol [extracellular space] <-> chloramphenicol [periplasm] | several | - | GGGBLJAH_02763 or GGGBLJAH_01511 or GGGBLJAH_01898 or GGGBLJAH_00787 | -
LALALGLUtex: L-alanyl-L-glutamate transport via diffusion (extracellular to periplasm) | L-alanyl-L-glutamate(1-) [extracellular space] <-> L-alanyl-L-glutamate(1-) [periplasm] | several | - | GGGBLJAH_01898 or GGGBLJAH_00787 or GGGBLJAH_01511 or GGGBLJAH_02763 | -
SLNTtex: selenite transport via diffusion (extracellular to periplasm) | selenite(2-) [extracellular space] <-> selenite(2-) [periplasm] | several | - | GGGBLJAH_01898 or GGGBLJAH_01511 or GGGBLJAH_02763 or GGGBLJAH_00787 | -
TARTRDtex: D-tartrate transport via diffusion (extracellular to periplasm) | D-tartrate(2-) [extracellular space] <-> D-tartrate(2-) [periplasm] | several | - | GGGBLJAH_01898 or GGGBLJAH_02763 or GGGBLJAH_00787 or GGGBLJAH_01511 | -
BTNtex: Biotin transport via diffusion (extracellular to periplasm) | biotinate [extracellular space] <-> biotinate [periplasm] | several | - | GGGBLJAH_02763 or GGGBLJAH_01898 or GGGBLJAH_00787 or GGGBLJAH_01511 | -
ARBTtex: arbutin transport via diffusion (extracellular to periplasm) | hydroquinone O-beta-D-glucopyranoside [extracellular space] -> hydroquinone O-beta-D-glucopyranoside [periplasm] | several | - | GGGBLJAH_02763 or GGGBLJAH_01511 or GGGBLJAH_01898 or GGGBLJAH_00787 | -
PYDXtex: pyridoxal transport via diffusion (extracellular) | pyridoxal [extracellular space] <-> pyridoxal [periplasm] | several | - | GGGBLJAH_02763 or GGGBLJAH_01511 or GGGBLJAH_01898 or GGGBLJAH_00787 | -
PYDXNtex: pyridoxine transport via diffusion (extracellular) | pyridoxine [extracellular space] <-> pyridoxine [periplasm] | several | - | GGGBLJAH_02763 or GGGBLJAH_01511 or GGGBLJAH_01898 or GGGBLJAH_00787 | -
DXYLONtex: D-xylonate transport via diffusion (extracellular) | D-xylonate [extracellular space] <-> D-xylonate [periplasm] | several | - | GGGBLJAH_01898 or GGGBLJAH_01511 or GGGBLJAH_02763 | -
PYDAMtex: pyridoxamine transport via diffusion (extracellular) | pyridoxaminium(1+) [extracellular space] <-> pyridoxaminium(1+) [periplasm] | several | - | GGGBLJAH_02763 or GGGBLJAH_01511 or GGGBLJAH_01898 or GGGBLJAH_00787 | -
PSURItex: Pseudouridine transport via diffusion (extracellular to periplasm) | pseudouridine [extracellular space] <-> pseudouridine [periplasm] | several | - | GGGBLJAH_01511 or GGGBLJAH_01898 or GGGBLJAH_02763 or GGGBLJAH_00787 | -
CHTBStex: chitobiose transport via diffusion (extracellular to periplasm) | N,N'-diacetylchitobiose [extracellular space] <-> N,N'-diacetylchitobiose [periplasm] | several | - | GGGBLJAH_02763 or GGGBLJAH_01511 or GGGBLJAH_01898 or GGGBLJAH_00787 or GGGBLJAH_01259 | -
CRNDtex: D-carnitine transport via diffusion (extracellular to periplasm) | (S)-carnitine [extracellular space] <-> (S)-carnitine [periplasm] | several | - | GGGBLJAH_01898 or GGGBLJAH_02763 or GGGBLJAH_00787 or GGGBLJAH_01511 | -
URATEtex: uric acid transport | 7H-purine-2,6,8-triol [extracellular space] <-> 7H-purine-2,6,8-triol [periplasm] | several | - | GGGBLJAH_02763 or GGGBLJAH_00787 or GGGBLJAH_01511 or GGGBLJAH_01898 | -
Ftex: Fluoride transport via diffusion | fluoride [periplasm] <-> fluoride [extracellular space] | several | - | GGGBLJAH_00787 or GGGBLJAH_01511 or GGGBLJAH_02763 or GGGBLJAH_01898 | -
CYSItex: L cystine transport via diffusion extracellular to periplasm | L-cystine [extracellular space] <-> L-cystine [periplasm] | several | - | GGGBLJAH_01511 or GGGBLJAH_00787 or GGGBLJAH_01898 or GGGBLJAH_02763 | -
__Ecoli_panGEMs__FUSAtex: Fusidic acid transport via diffusion (extracellular to periplasm) | Fusidic acid [extracellular space] <-> Fusidic acid [periplasm] | several | - | GGGBLJAH_02763 or GGGBLJAH_01511 or GGGBLJAH_01898 or GGGBLJAH_00787 | -
QUIN2tex: Quinate transport via diffusion (extracellular to periplasm) | (-)-quinic acid [extracellular space] <-> (-)-quinic acid [periplasm] | several | - | GGGBLJAH_02763 or GGGBLJAH_01898 or GGGBLJAH_00787 or GGGBLJAH_01511 | -